Valine, leucine and isoleucine biosynthesis in an organism or community that the file does not name
Subsystem of Aliivibrio_sp_A37_bc81_testmultiplegenomes (TheMEMOLab/SalmonMicrobialGenomeAtlas_SMGA), a genome-scale metabolic model of an organism or community that the file does not name. It holds 11 reactions and 12 genes.
The model file names no subsystems; reactions are grouped by the subsystem or pathway that their identifiers have in BiGG, VMH, KEGG or MetaCyc, so a group may be only a fragment of its pathway.

reaction | equation | compartment | EC | gene rule | PMID
2R 3S 3 methylmalate NAD plus oxidoreductase | CO2 + Nicotinamide adenine dinucleotide - reduced + 2-Oxobutanoate <=> Nicotinamide adenine dinucleotide + D-erythro-3-Methylmalate | cytosol | 1.1.1.85 | Aliivibrio_sp._A37_bc81__testmultiplegenomes.RAST.CDS.2342 | -
L Valine pyruvate aminotransferase | Pyruvate + L-Valine <=> L-Alanine + 3-Methyl-2-oxobutanoate | cytosol | 2.6.1.66 | Aliivibrio_sp._A37_bc81__testmultiplegenomes.RAST.CDS.2058 | -
acetyl CoA 3 methyl 2 oxobutanoate C acetyltransferase thioester hydrolysing carboxymethyl forming | H2O + Acetyl-CoA + 3-Methyl-2-oxobutanoate => H+ + Coenzyme A + 3-Carboxy-3-hydroxy-4-methylpentanoate | cytosol | 2.3.3.13, 4.1.3.12 | Aliivibrio_sp._A37_bc81__testmultiplegenomes.RAST.CDS.2343 | -
2 Isopropylmalate hydro lyase | 3-Carboxy-3-hydroxy-4-methylpentanoate <=> H2O + 2-Isopropylmaleate | cytosol | 4.2.1.33 | Aliivibrio_sp._A37_bc81__testmultiplegenomes.RAST.CDS.2340 or (Aliivibrio_sp._A37_bc81__testmultiplegenomes.RAST.CDS.2341 and Aliivibrio_sp._A37_bc81__testmultiplegenomes.RAST.CDS.2340) or Aliivibrio_sp._A37_bc81__testmultiplegenomes.RAST.CDS.2341 | -
3 Isopropylmalate hydro lyase | 3-Carboxy-2-hydroxy-4-methylpentanoate <=> H2O + 2-Isopropylmaleate | cytosol | 4.2.1.33 | Aliivibrio_sp._A37_bc81__testmultiplegenomes.RAST.CDS.2340 or (Aliivibrio_sp._A37_bc81__testmultiplegenomes.RAST.CDS.2340 and Aliivibrio_sp._A37_bc81__testmultiplegenomes.RAST.CDS.2341) or Aliivibrio_sp._A37_bc81__testmultiplegenomes.RAST.CDS.2341 | -
3 Isopropylmalate NAD plus oxidoreductase | Nicotinamide adenine dinucleotide + 3-Carboxy-2-hydroxy-4-methylpentanoate <=> H+ + Nicotinamide adenine dinucleotide - reduced + 3-Carboxy-4-methyl-2-oxopentanoate | cytosol | 1.1.1.85 | Aliivibrio_sp._A37_bc81__testmultiplegenomes.RAST.CDS.2342 | -
R01652 | H+ + 3-Carboxy-4-methyl-2-oxopentanoate => CO2 + 4-Methyl-2-oxopentanoate | cytosol | - | unknown gene | -
2 3 Dihydroxy 3 methylbutanoate NADP plus oxidoreductase isomerizing | Nicotinamide adenine dinucleotide phosphate + (R)-2,3-Dihydroxy-3-methylbutanoate <=> H+ + Nicotinamide adenine dinucleotide phosphate - reduced + 2-Oxo-3-hydroxyisovalerate | cytosol | 1.1.1.86 | Aliivibrio_sp._A37_bc81__testmultiplegenomes.RAST.CDS.1997 | -
2 3 Dihydroxy 3 methylpentanoate NADP plus oxidoreductase isomerizing | Nicotinamide adenine dinucleotide phosphate + (R)-2,3-Dihydroxy-3-methylpentanoate <=> H+ + Nicotinamide adenine dinucleotide phosphate - reduced + (R)-3-Hydroxy-3-methyl-2-oxopentanoate | cytosol | 1.1.1.86 | Aliivibrio_sp._A37_bc81__testmultiplegenomes.RAST.CDS.1997 | -
2 3 Dihydroxy 3 methylpentanoate hydro lyase | (R)-2,3-Dihydroxy-3-methylpentanoate => H2O + (S)-3-Methyl-2-oxopentanoate | cytosol | 4.2.1.9 | Aliivibrio_sp._A37_bc81__testmultiplegenomes.RAST.CDS.2027 | -
pyruvate 2 oxobutanoate acetaldehydetransferase decarboxylating | H+ + Pyruvate + 2-Oxobutanoate => CO2 + (S)-2-Aceto-2-hydroxybutanoate | cytosol | 2.2.1.6 | (Aliivibrio_sp._A37_bc81__testmultiplegenomes.RAST.CDS.1743 or Aliivibrio_sp._A37_bc81__testmultiplegenomes.RAST.CDS.2234 or Aliivibrio_sp._A37_bc81__testmultiplegenomes.RAST.CDS.2025) or (Aliivibrio_sp._A37_bc81__testmultiplegenomes.RAST.CDS.1742 or Aliivibrio_sp._A37_bc81__testmultiplegenomes.RAST.CDS.2026) | -